One subsystem of AAA028G02Balanced (celawson87/reverseEcology), a genome-scale metabolic model of an organism or community that the file does not name: 7 reactions and 6 genes.

1. Pantoate beta alanine ligase AMP forming, EC 6.3.2.1
   ATP + beta-Alanine + Pantoate -> PPi + AMP + PAN  (cytoplasm)
   Genes: AAA028G02_AnnotatedGenome.CDS.1495

2. ATP:pantothenate 4'-phosphotransferase, EC 2.7.1.33
   ATP + PAN <-> ADP + 4-phosphopantothenate  (cytoplasm)
   Genes: AAA028G02_AnnotatedGenome.CDS.1492 or AAA028G02_AnnotatedGenome.CDS.167

3. phosphopantothenate-cysteine ligase, EC 6.3.2.5
   L-Cysteine + CTP + 4-phosphopantothenate -> PPi + CMP + (R)-4'-Phosphopantothenoyl-L-cysteine  (cytoplasm)
   Genes: AAA028G02_AnnotatedGenome.CDS.2146

4. N-[(R)-4'-Phosphopantothenoyl]-L-cysteine carboxy-lyase, EC 4.1.1.36
   H+ + (R)-4'-Phosphopantothenoyl-L-cysteine -> CO2 + Phosphopantetheine  (cytoplasm)
   Genes: AAA028G02_AnnotatedGenome.CDS.2146 and AAA028G02_AnnotatedGenome.CDS.2146

5. ATP:pantetheine-4'-phosphate adenylyltransferase, EC 2.7.7.3
   ATP + Phosphopantetheine <-> PPi + Dephospho-CoA  (cytoplasm)
   Genes: AAA028G02_AnnotatedGenome.CDS.1998

6. 4 Phosphopantothenate L cysteine ligase, EC 6.3.2.5
   ATP + L-Cysteine + 4-phosphopantothenate -> PPi + (R)-4'-Phosphopantothenoyl-L-cysteine + AMP  (cytoplasm)
   Genes: AAA028G02_AnnotatedGenome.CDS.2146

7. 5,10-Methylenetetrahydrofolate:3-methyl-2-oxobutanoate, EC 2.1.2.11
   H2O + 3-Methyl-2-oxobutanoate + 5-10-Methylenetetrahydrofolate <-> Tetrahydrofolate + 2-Dehydropantoate  (cytoplasm)
   Genes: AAA028G02_AnnotatedGenome.CDS.1585

Subsystem: Coenzyme A Biosynthesis